One subsystem of AGORA2 Helicobacter pylori GAM42Ai, a genome-scale metabolic model of Helicobacter pylori GAM42Ai, version 2.01: 24 reactions and 31 genes.
Reactions are grouped by the subsystem they have in other AGORA2 strains.

1. 1-Pyrroline-4-hydroxy-2-carboxylate aminohydrolase (decyclizing), EC 3.5.4.22
   1-Pyrroline-4-hydroxy-2-carboxylate + H2O + H+ <=> 2,5-Dioxopentanoate + Ammonium  (cytoplasm)
   Genes: HMPREF1424_RS02755

2. 5-deoxyadenosine nuclosidase
   5-Deoxyadenosine + H2O => 5-deoxyribose + Adenine  (cytoplasm)

3. N-acetylornithine carbamoyltransferase, EC 2.1.3.9
   N(2)-acetyl-L-ornithine + Carbamoyl phosphate => N-Acetyl-L-citrulline + phosphate  (cytoplasm)
   Genes: WP_001930303.1 or HMPREF1424_RS05480

4. Adenosylmethionine Decarboxylase, EC 4.1.1.50
   S-Adenosyl-L-methionine + H+ => S-Adenosylmethioninamine + CO2  (cytoplasm)

5. amidase, EC 3.5.1.4
   4-Guanidinobutanamide + H2O => 4-Guanidinobutanoate + Ammonium  (cytoplasm)
   Genes: HMPREF1424_RS07975

6. L-Arginine:glycine amidinotransferase
   4-Aminobutanoate + L-arginine <=> 4-Guanidinobutanoate + Ornithine  (cytoplasm)
   Genes: HMPREF1424_RS02805 or WP_001929855.1

7. ornithine transaminase, EC 2.6.1.13
   2-Oxoglutarate + Ornithine => L-Glutamate 5-semialdehyde + L-glutamate  (cytoplasm)

8. amidase, EC 3.5.1.4
   H2O + 2-Phenylacetamide => Ammonium + phenylacetate  (cytoplasm)
   Genes: HMPREF1424_RS07975

9. amidase, EC 3.5.1.4
   Acetamide + H2O => Acetate + Ammonium  (cytoplasm)
   Genes: HMPREF1424_RS07975

10. amidase, EC 3.5.1.4
   Acrylamide + H2O => acrylate + Ammonium  (cytoplasm)
   Genes: HMPREF1424_RS07975

11. arginine decarboxylase, EC 4.1.1.19
   L-arginine + H+ => agmatinium(2+) + CO2  (cytoplasm)
   Genes: WP_001158585.1 or HMPREF1424_RS09165

12. Agmantine deiminase, EC 3.5.3.12
   agmatinium(2+) + H2O => N-Carbamoylputrescine + Ammonium  (cytoplasm)
   Genes: HMPREF1424_RS04075

13. Creatinine iminohydrolase
   creatinine + H2O + H+ <=> N-Methylhydantoin + Ammonium  (cytoplasm)
   Genes: WP_001912504.1 or HMPREF1424_RS04960 or HMPREF1424_RS04970

14. L-Erythro-4-Hydroxyglutamate:2-Oxoglutarate Aminotransferase, EC 2.6.1.1
   2-Oxoglutarate + erythro-4-hydroxy-L-glutamate(1-) => 4-hydroxy-2-oxoglutarate(2-) + L-glutamate  (cytoplasm)
   Genes: WP_001930258.1 or HMPREF1424_RS06725

15. 2-dehydro-3-deoxy-phosphogluconate aldolase, EC 4.1.2.14
   4-hydroxy-2-oxoglutarate(2-) <=> glyoxylate + Pyruvate  (cytoplasm)
   Genes: (HMPREF1424_RS02460 and HMPREF1424_RS02460) or HMPREF1424_RS02460

16. gamma-glutamyl-gamma aminobutyric acid dehydrogenase, EC 1.2.1.-
   gamma-glutamyl-gamma-butyraldehyde + H2O + NADP+ <=> gamma-glutamyl-gamma aminobutyric acid + 2 H+ + NADPH  (cytoplasm)
   Genes: WP_001930110.1 or HMPREF1424_RS08265

17. Gamma-glutamyl-gamma aminobutyric acid dehydrogenase, NAD, EC 1.2.1.-
   gamma-glutamyl-gamma-butyraldehyde + H2O + NAD+ <=> gamma-glutamyl-gamma aminobutyric acid + 2 H+ + NADH  (cytoplasm)
   Genes: HMPREF1424_RS08265 or WP_001930110.1

18. Glutathionylspermidine synthetase, EC 6.3.1.8
   ATP + Reduced glutathione + Spermidine => ADP + Glutathionylspermidine + H+ + phosphate  (cytoplasm)
   Genes: WP_001929058.1

19. methylthioadenosine nucleosidase, EC 3.2.2.16
   5-Methylthioadenosine + H2O => 5-Methylthio-D-ribose + Adenine  (cytoplasm)

20. L-ProlineNADP+ 5-oxidoreductase, EC 1.5.1.2
   NADP+ + L-proline <=> 1-Pyrroline-5-carboxylate + 2 H+ + NADPH  (cytoplasm)
   Genes: HMPREF1424_RS04235 or WP_001930421.1

21. L-ProlineNAD+ 5-Oxidoreductase, EC 1.5.1.2, 1.5.99.8
   NAD+ + L-proline => 1-Pyrroline-5-carboxylate + 2 H+ + NADH  (cytoplasm)
   Genes: WP_001930421.1 or HMPREF1424_RS04235

22. Proline Dehydrogenase, EC 1.5.-.-, 1.5.99.8
   FAD + L-proline => 1-Pyrroline-5-carboxylate + FADH2 + H+  (cytoplasm)
   Genes: HMPREF1424_RS04105

23. Proline dehydrogenase (trans-4-Hydroxy-L-proline), EC 1.5.99.8
   trans-4-hydroxy-L-proline + FAD <=> L-1-Pyrroline-3-hydroxy-5-carboxylate + FADH2 + H+  (cytoplasm)
   Genes: HMPREF1424_RS04105

24. urease, EC 3.5.1.5
   H2O + 2 H+ + Urea => CO2 + 2 Ammonium  (cytoplasm)
   Genes: (HMPREF1424_RS06110 and HMPREF1424_RS06110 and HMPREF1424_RS06115) or ((WP_000583091.1 or HMPREF1424_RS06125) and (WP_000238762.1 or HMPREF1424_RS06135) and (HMPREF1424_RS06130 or WP_001929779.1) and HMPREF1424_RS06140) or HMPREF1424_RS05195

Genes: HMPREF1424_RS02755, WP_001930303.1, HMPREF1424_RS05480, HMPREF1424_RS04075, HMPREF1424_RS07975, HMPREF1424_RS02805, WP_001929855.1, WP_001158585.1, HMPREF1424_RS09165, WP_001912504.1, HMPREF1424_RS04960, HMPREF1424_RS04970, HMPREF1424_RS02460, WP_001930258.1, HMPREF1424_RS06725, WP_001930110.1, HMPREF1424_RS08265, WP_001929058.1, HMPREF1424_RS04235, WP_001930421.1, HMPREF1424_RS04105, HMPREF1424_RS06110, HMPREF1424_RS06115, WP_000583091.1, HMPREF1424_RS06125, WP_000238762.1, HMPREF1424_RS06135, HMPREF1424_RS06130, WP_001929779.1, HMPREF1424_RS06140, HMPREF1424_RS05195

Subsystem: Arginine and proline metabolism